Sulfur cycle - Nissabacter sp. SGAir0207
KEGG pathway nig01320
Organism: Nissabacter sp. SGAir0207 (Prokaryotes > Bacteria > Enterobacteria > Nissabacter)
Genes are placed on KEGG's reference pathway by orthology. The organism may not use every step.
Class: Pathway map

## Assimilatory sulfate reduction, sulfate => H2S (module M00176, complete in this genome)
Step 1: Sulfate => Adenylyl sulfate. ATP + Sulfate <=> Diphosphate + Adenylyl sulfate (R00529, EC 2.7.7.4). Catalysed by sulfate adenylyltransferase subunit 1: C1N62_13845; sulfate adenylyltransferase subunit 2: C1N62_13850.
Step 2: Adenylyl sulfate => 3'-Phosphoadenylyl sulfate. ATP + Adenylyl sulfate <=> ADP + 3'-Phosphoadenylyl sulfate (R00509, EC 2.7.1.25). Catalysed by adenylylsulfate kinase: cysC (C1N62_13840).
Step 3: 3'-Phosphoadenylyl sulfate => Sulfite. Thioredoxin + 3'-Phosphoadenylyl sulfate <=> Thioredoxin disulfide + Sulfite + Adenosine 3',5'-bisphosphate (R02021, EC 1.8.4.8). Catalysed by phosphoadenosine phosphosulfate reductase: C1N62_13865.
Step 4: Sulfite => Hydrogen sulfide. Hydrogen sulfide + 3 NADP+ + 3 H2O <=> Sulfite + 3 NADPH + 3 H+ (R00858, EC 1.8.1.2). Catalysed by sulfite reductase (NADPH) flavoprotein alpha-component: cysJ (C1N62_13875); sulfite reductase (NADPH) hemoprotein beta-component: C1N62_13870.

## Further reactions
Hydrogen sulfide => L-Cysteine. O-Acetyl-L-serine + Hydrogen sulfide <=> L-Cysteine + Acetate (R00897, EC 2.5.1.47). Catalysed by cysteine synthase: cysK (C1N62_04470), C1N62_12745.

## Modules complete in this genome
Cysteine biosynthesis, serine => cysteine (M00021)
Assimilatory sulfate reduction, sulfate => H2S (M00176)
